AGORA2 Acinetobacter baumannii NIPH 410: Cholesterol metabolism
Organism: Acinetobacter baumannii NIPH 410
3 reactions and 2 genes.

reaction | equation | compartment | EC | gene rule | PMID
DMATT: Dimethylallyltranstransferase | Dimethylallyl diphosphate + Isopentenyl diphosphate → Geranyl diphosphate + Diphosphate | cytosol | 2.5.1.1 | unknown genes and F910_RS09220 and unknown gene | -
GRTT: Geranyltranstransferase | Geranyl diphosphate + Isopentenyl diphosphate → Farnesyl diphosphate + Diphosphate | cytosol | 2.5.1.10 | unknown gene and F910_RS09220 and unknown genes | -
FT: Farnesyltranstransferase (Trans, Trans, Cis-Geranylgeranyl Diphosphate-Generating) | Farnesyl diphosphate + Isopentenyl diphosphate → Diphosphate + trans,trans,cis-Geranylgeranyl diphosphate | cytosol | 2.5.1.- | F910_RS13925 | -